One subsystem of SRR9275297.asm1 (Gibbons-Lab/2021_microbiome_course_data), a genome-scale metabolic model of an organism or community that the file does not name: 4 reactions and 1 gene.
The model file names no subsystems; reactions are grouped by the subsystem or pathway that their identifiers have in BiGG, VMH, KEGG or MetaCyc, so a group may be only a fragment of its pathway.

1. Hydroxymethylpyrimidine kinase (CTP)
   4-Amino-5-hydroxymethyl-2-methylpyrimidine + CTP → 4-Amino-2-methyl-5-phosphomethylpyrimidine + CDP + H+  (cytosol)
   Genes: k141_23_16

2. Hydroxymethylpyrimidine kinase (UTP)
   4-Amino-5-hydroxymethyl-2-methylpyrimidine + UTP → 4-Amino-2-methyl-5-phosphomethylpyrimidine + H+ + UDP  (cytosol)
   Genes: k141_23_16

3. Hydroxymethylpyrimidine kinase (GTP)
   4-Amino-5-hydroxymethyl-2-methylpyrimidine + GTP → 4-Amino-2-methyl-5-phosphomethylpyrimidine + GDP + H+  (cytosol)
   Genes: k141_23_16

4. Phosphopantothenate-cysteine ligase, EC 6.3.2.5
   D-4'-Phosphopantothenate + CTP + L-Cysteine → N-((R)-4-Phosphopantothenoyl)-L-cysteine + CDP + H+ + Phosphate  (cytosol)

Subsystem: Vitamins and Cofactor Biosynthesis